Starch and sucrose metabolism in Enterococcus faecalis T5
Subsystem of AGORA2 Enterococcus faecalis T5, a genome-scale metabolic model of Enterococcus faecalis T5, version 2.01. It holds 10 reactions and 12 genes.

- cellobiose + H2O -> 2 D-glucose in the cytosol. 1,4-beta-D-Glucan glucohydrolase (EC 3.2.1.21), encoded by WMS_RS09785 or WMS_RS11220 or WMS_RS08615 or WMS_RS09760. MetaNetX MNXR6106.
- H2O + alpha-Methyl-D-glucoside <-> D-glucose + methanol in the cytosol. beta-glucosidase (methyl-alpha-D-glucoside) (EC 3.2.1.21), encoded by WMS_RS09760 or WMS_RS08615 or WMS_RS11220 or WMS_RS09785. MetaNetX MNXR94312.
- H2O + beta-Methylglucoside <-> D-glucose + methanol in the cytosol. beta-glucosidase (EC 3.2.1.21), encoded by WMS_RS08615 or WMS_RS09760 or WMS_RS09785 or WMS_RS11220. MetaNetX MNXR94313.
- Maltose + phosphate <-> beta D-Glucose 1-phosphate + D-glucose in the cytosol. Maltose phosphorylase (EC 2.4.1.8), encoded by unknown gene and WMS_RS08025. MetaNetX MNXR93724.
- phosphate + Trehalose <-> beta D-Glucose 1-phosphate + D-glucose in the cytosol. alpha,alpha-Trehalose:orthophosphate beta-D-glucosyltransferase (EC 2.4.1.64), encoded by WMS_RS08025 and unknown gene. MetaNetX MNXR93767.
- H2O + Sucrose 6-phosphate -> D-Fructose + D-Glucose 6-phosphate in the cytosol. beta-fructofuranosidase (EC 3.2.1.26), no gene assigned. MetaNetX MNXR82862.
- phosphate + alpha,alpha-Trehalose 6-phosphate <-> D-Glucose 1-phosphate + D-Glucose 6-phosphate in the cytosol. trehalose 6-phosphate:phosphate b-D-glucosyltransferase (EC 2.4.1.216), encoded by WMS_RS03455. MetaNetX MNXR70913.
- H2O + Maltose -> 2 D-glucose in the cytosol. Alpha-Glucosidase (EC 3.2.1.20), encoded by WMS_RS10310 or WMS_RS12240. KEGG R00028; MetaNetX MNXR101350.
- H2O + Maltose 6-phosphate -> D-Glucose 6-phosphate + D-glucose in the cytosol. maltose-6-phosphate hydrolase (EC 3.2.1.122), no gene assigned. MetaNetX MNXR93691.
- Acetyl-CoA + Maltose <-> Acetyl-maltose + CoA in the cytosol. maltose O-acetyltransferase (EC 2.3.1.79), encoded by WMS_RS08930 or WMS_RS16120 or WMS_RS05225 or WMS_RS06970. MetaNetX MNXR3392.